AGORA2 Campylobacter jejuni subsp doylei 269 97: genome-scale metabolic model of Campylobacter jejuni subsp doylei 269 97 (version 2.01)
AGORA2 reconstructs the metabolism of human-associated microbes: drafts from KBase/ModelSEED refined with the DEMETER pipeline (Heinken et al. 2023, PMID 36658342).

The model has 1403 reactions, 1412 metabolites and 758 genes. Metabolites by compartment: cytosol 1180, extracellular space 116, periplasm 116.

Subsystems (reactions, genes):
- Transport, periplasmatic: 222, 0
- Glycerophospholipid metabolism: 135, 36
- Exchange/demand reaction: 132, 112
- Fatty acid synthesis: 111, 9
- Nucleotide interconversion: 51, 32
- Lipopolysaccharide biosynthesis: 30, 21
- Arginine and proline metabolism: 29, 33
- Folate metabolism: 29, 25
- Cell wall biosynthesis: 25, 35
- Valine, leucine, and isoleucine metabolism: 23, 15
- Xenobiotics metabolism: 23, 20
- Reactions with no subsystem: 23, 8
- Methionine and cysteine metabolism: 22, 22
- Glycolysis/gluconeogenesis: 22, 25
- Citric acid cycle: 20, 30
- Ubiquinone and other terpenoid-quinone biosynthesis: 19, 8
- Peptide metabolism: 18, 4
- Lysine metabolism: 16, 22
- Pyruvate metabolism: 16, 18
- Biotin metabolism: 15, 6
- Glycine, serine, alanine, and threonine metabolism: 15, 16
- Histidine metabolism: 15, 15
- Terpenoid backbone biosynthesis: 15, 10
- Flavonoid, isoflavonoid, and polyphenol metabolism: 15, 9
- Vitamin B6 metabolism: 14, 14
- Pentose phosphate pathway: 14, 24
- Tryptophan metabolism: 13, 17
- CoA synthesis: 12, 11
- Aminosugar metabolism: 12, 19
- Phenylalanine metabolism: 12, 15
- NAD metabolism: 12, 11
- Purine synthesis: 11, 15
- Vitamin B2 metabolism: 11, 11
- Propanoate metabolism: 10, 14
- Purine catabolism: 10, 6
- Miscellaneous: 10, 14
- Vitamin B12 metabolism: 10, 1
- Thiamine metabolism: 10, 13
- Alanine and aspartate metabolism: 10, 15
- Glutamate metabolism: 10, 12
- Pyrimidine synthesis: 9, 13
- Glutathione metabolism: 8, 8
- Urea cycle: 8, 8
- Heme synthesis: 8, 9
- Beta-alanine metabolism: 7, 10
- Pyrimidine catabolism: 7, 6
- Tyrosine metabolism: 7, 10
- Nucleotide sugar metabolism: 7, 10
- Glyoxylate and dicarboxylate metabolism: 7, 9
- Pentose and glucuronate interconversions: 6, 10
- Fructose and mannose metabolism: 6, 14
- Sulfur metabolism: 5, 7
- Inositol phosphate metabolism: 5, 5
- Unassigned: 5, 3
- Zeatin biosynthesis: 4, 4
- N-glycan degradation: 4, 4
- Fatty acid oxidation: 4, 8
- Atrazine degradation: 4, 3
- Phenylpropanoid biosynthesis: 4, 2
- Drug metabolism: 4, 3
- Cholesterol metabolism: 4, 3
- O-glycan degradation: 4, 1
- Vitamin A metabolism: 4, 5
- Galactose metabolism: 3, 10
- Tetrahydrobiopterin metabolism: 3, 2
- Methane metabolism: 3, 2
- ROS detoxification: 3, 9
- Benzoate degradation: 2, 2
- Aminobenzoate degradation: 2, 5
- Squalene and cholesterol synthesis: 2, 3
- Bile acid metabolism: 2, 0
- tRNA Charging: 2, 3
- Geraniol degradation: 2, 3
- Taurine and hypotaurine metabolism: 2, 4
- Histone phosphorylation: 2, 4
- Limonene and pinene degradation: 2, 2
- Others: 2, 2
- Ascorbate and aldarate metabolism: 1, 2
- Butanoate metabolism: 1, 1
- Carbon fixation pathways in prokaryotes: 1, 2
- Plant polysaccharide degradation: 1, 1
- Steroid metabolism: 1, 1
- Nucleotide salvage pathway: 1, 2
- Transport, extracellular: 1, 0
- C5-branched dibasic acid metabolism: 1, 2
- Toluene degradation: 1, 1
- Nicotine degradation: 1, 1
- Naphthalene degradation: 1, 1
- Cyanoamino acid metabolism: 1, 2
- Oxidative phosphorylation: 1, 2
- Carbon fixation in photosynthetic organisms: 1, 1
- Starch and sucrose metabolism: 1, 3
- Isoquinoline alkaloid biosynthesis: 1, 1
- Selenoamino acid metabolism: 1, 1
- Bile acid synthesis: 1, 2